One subsystem of RPal_CGA009_base (Unsaif/metabolic_modelling_advancements), a genome-scale metabolic model of an organism or community that the file does not name: 12 reactions and 9 genes.
The model file names no subsystems; reactions are grouped by the subsystem or pathway that their identifiers have in BiGG, VMH, KEGG or MetaCyc, so a group may be only a fragment of its pathway.

reaction | equation | compartment | EC | gene rule | PMID
Acetylornithine deacetylase | N2-Acetyl-L-ornithine + H2O → Acetate + L Ornithine | cytosol | 3.5.1.14, 3.5.1.16 | - | -
Ornithine carbamoyltransferase | Carbamoyl phosphate + L Ornithine ⇌ L-Citrulline + H+ + Phosphate | cytosol | 2.1.3.3 | WP_042441347.1 | -
Arginase | L-Arginine + H2O → Urea + L Ornithine | cytosol | 3.5.3.1 | WP_011160261.1 | -
Dihydroxy acid dehydratase  2 3 dihydroxy 3 methylpentanoate | (R)-2,3-Dihydroxy-3-methylpentanoate → H2O + R 2 Oxo 3 methylpentanoate | cytosol | - | WP_011157894.1 | -
Isoleucine dehydrogenase | H2O + L-Isoleucine + NAD+ ⇌ H+ + NADH + Ammonium + R 2 Oxo 3 methylpentanoate | cytosol | 1.4.1.20, 1.4.1.9 | - | -
2 3 diketo 5 methylthiopentyl 1 phosphate enolase | 2,3-diketo-5-methylthio-1-phosphopentane ⇌ H+ + 2 hydroxy 3 keto 5 methylthiopentenyl 1 phosphate | cytosol | 3.1.3.77, 5.3.2.5 | WP_012495725.1 | -
2 hydroxy 3 keto 5 methylthiopentenyl 1 phosphate phophatase | H2O + 2 hydroxy 3 keto 5 methylthiopentenyl 1 phosphate → H+ + Phosphate + 1 2 dihydroxy 3 keto 5 methylthiopentene | cytosol | - | - | -
Imidazoleglycerol phosphate dehydratase | D-erythro-1-(Imidazol-4-yl)glycerol 3-phosphate + H+ → H2O + 3-(Imidazol-4-yl)-2-oxopropyl phosphate | cytosol | 4.2.1.19 | WP_011155877.1 | -
Histidinol phosphate transaminase | L-Glutamate + 3-(Imidazol-4-yl)-2-oxopropyl phosphate → 2-Oxoglutarate + H+ + L-Histidinol phosphate | cytosol | 2.6.1.9 | WP_011155879.1 or WP_011159973.1 | -
Tryptophanase  L cysteine | L-Cysteine + H2O → H+ + Hydrogen sulfide + Ammonium + Pyruvate | cytosol | 4.4.1.1, 4.4.1.28, 4.4.1.8 | WP_011158175.1 | -
L methionine R oxide reductase  trdrd | Reduced thioredoxin + L methionine R oxide → H2O + L-Methionine + Oxidized thioredoxin | cytosol | - | WP_011159604.1 | -
L methionine R oxide  H2O2 | Hydrogen peroxide + L-Methionine → H2O + L methionine R oxide | cytosol | - | WP_011159604.1 | -

Genes: WP_011160261.1, WP_011157894.1, WP_012495725.1, WP_011155879.1, WP_011159973.1, WP_011155877.1, WP_011159604.1, WP_042441347.1, WP_011158175.1

Subsystem: Amino acids and related molecules